SRR9220692.asm1 (Gibbons-Lab/2021_microbiome_course_data): Transport of unknown mechanism
Organism: an organism or community that the file does not name
6 reactions.
The model file names no subsystems; reactions are grouped by the subsystem or pathway that their identifiers have in BiGG, VMH, KEGG or MetaCyc, so a group may be only a fragment of its pathway.

1. Acetamide transport, extracellular
   Acetamide [extracellular space] => Acetamide [cytosol]

2. Release of biotin across the basolatral membrane
   Biotin [cytosol] <=> Biotin [extracellular space]

3. DHPt
   4,5-dihydroxy-2,3-pentanedione [cytosol] => 4,5-dihydroxy-2,3-pentanedione [extracellular space]

4. IBTOLt
   Isobutanol [cytosol] => Isobutanol [extracellular space]

5. Transport of (R)-Pantothenate
   (R)-Pantothenate [extracellular space] <=> (R)-Pantothenate [cytosol]

6. Thiamine transprot (passive - red blood cell)
   Thiamin [extracellular space] <=> Thiamin [cytosol]